One subsystem of AGORA 1.03 Pseudomonas aeruginosa NCGM2.S1, a genome-scale metabolic model of Pseudomonas aeruginosa NCGM2.S1: 8 reactions and 21 genes.

1. Sulfite reductase (ferredoxin)
   3 Oxidized ferredoxin + 3 H2O + Hydrogen sulfide ⇌ 3 Reduced ferredoxin + 2 H+ + Sulfite  (cytosol)
   Genes: 1089456.5.peg.2728 or 1089456.5.peg.5316

2. AMP,sulfite:(FAD) oxidoreductase
   AMP + FAD + 2 H+ + Sulfite ⇌ 5-adenylyl sulfate(2-) + FADH2  (cytosol)
   Genes: 1089456.5.peg.3286

3. Thiosulfate Sulfurtransferase
   hydrogen cyanide + thiosulfate(2-) ⇌ H+ + Sulfite + thiocyanate  (cytosol)
   Genes: 1089456.5.peg.5574

4. Sulfate adenyltransferase, EC 2.7.7.4
   ATP + GTP + H2O + sulfate → 5-adenylyl sulfate(2-) + GDP + phosphate + Diphosphate  (cytosol)
   Genes: 1089456.5.peg.1152 and 1089456.5.peg.1153

5. Taurine dioxygenase, EC 1.14.11.17
   2-Oxoglutarate + O2 + Taurine → Aminoacetaldehyde + CO2 + H+ + Sulfite + Succinate  (cytosol)
   Genes: 1089456.5.peg.206 or 1089456.5.peg.205 or 1089456.5.peg.3300 or 1089456.5.peg.5113

6. FMN-dependent monooxygenase taurine
   Reduced FMN + O2 + Taurine → Aminoacetaldehyde + FMN + H2O + H+ + Sulfite  (cytosol)
   Genes: 1089456.5.peg.4563 or 1089456.5.peg.3601 or 1089456.5.peg.3603 or 1089456.5.peg.3048 or 1089456.5.peg.3344

7. AMP,sulfite:thioredoxin-disulfide oxidoreductase(adenosine-5-phosphosulfate-forming)
   H2O + Phosphoadenosine phosphosulfate + Reduced thioredoxin → AMP + 2 H+ + phosphate + Sulfite + Oxidized thioredoxin  (cytosol)
   Genes: 1089456.5.peg.2638 and 1089456.5.peg.2638

8. Thioredoxin reductase (EC 1.8.1.9)
   H+ + NADPH + Oxidized thioredoxin ⇌ NADP+ + Reduced thioredoxin  (cytosol)
   Genes: 1089456.5.peg.2238 or 1089456.5.peg.1610 or 1089456.5.peg.3724 or 1089456.5.peg.5359 or 1089456.5.peg.3620

Subsystem: Sulfur metabolism